De Novo Triacylglycerol Biosynthesis TG(20:0/i-12:0/10:0) (SMP0159825)

Organism: Bos taurus
Category: Metabolite Pathway / Metabolic
Propagated by homology from SMP0034070

Description
A triglyceride (TG, triacylglycerol, TAG, or triacylglyceride) is an ester derived from glycerol and three fatty acids. Triglycerides are the main constituents of body fat in humans and other animals, as well as vegetable fat. They are also present in the blood to enable the bidirectional transference of adipose fat and blood glucose from the liver, and are a major component of human skin oils. (Wikipedia) De novo biosynthesis of triglycerides is also known as the phosphatidic acid pathway, and it is mainly associated with the liver and adipose tissue. All membrane-localized enzymes are coloured dark green in the image. First, dihydroxyacetone phosphate (or glycerone phosphate) from glycolysis is used by the cytosolic enzyme glycerol-3-phosphate dehydrogenase [NAD(+)] to synthesize sn-glycerol 3-phosphate. Second, the mitochondrial outer membrane enzyme glycerol-3-phosphate acyltransferase esterifies an acyl-group to the sn-1 position of sn-glycerol 3-phosphate to form 1-acyl-sn-glycerol 3-phosphate (lysophosphatidic acid or LPA). The next three steps are localized to the endoplasmic reticulum membrane. The enzyme 1-acyl-sn-glycerol-3-phosphate acyltransferase converts LPA into phosphatidic acid (1,2-diacyl-sn-glycerol 3-phosphate) by esterifying an acyl-group to the sn-2 position of the glycerol backbone. Next, magnesium-dependent phosphatidate phosphatase catalyzes the conversion of phosphatidic acid into diacylglycerol. Last, the enzyme diacylglycerol O-acyltransferase synthesizes triacylglycerol from diacylglycerol and a fatty acyl-CoA.

Proteins
Glycerol-3-phosphate dehydrogenase [NAD(+)], cytoplasmic (GPD1, Q5EA88)

Metabolites
Coenzyme A; Decanoyl-CoA; DG(20:0/i-12:0/0:0); Dihydroxyacetone phosphate; Eicosanoyl-CoA; Glycerol 3-phosphate; Hydrogen Ion; Isododecanoyl-CoA; LysoPA(20:0/0:0); NAD; NADH; PA(20:0/i-12:0); Phosphate; TG(20:0/i-12:0/10:0); Water

Reactions among these elements
1. Dihydroxyacetone phosphate + NADH => Glycerol 3-phosphate + NAD; catalysed by Glycerol-3-phosphate dehydrogenase [NAD(+)], cytoplasmic (GPD1)
2. Eicosanoyl-CoA + Glycerol 3-phosphate => Coenzyme A + LysoPA(20:0/0:0); catalysed by Glycerol-3-phosphate acyltransferase (GNPAT)
3. LysoPA(20:0/0:0) + Isododecanoyl-CoA => Coenzyme A + PA(20:0/i-12:0); catalysed by 1-Acyl-sn-glycerol-3-phosphate acyltransferase (AGPAT1)
4. PA(20:0/i-12:0) + Water => DG(20:0/i-12:0/0:0) + Phosphate; catalysed by Phosphatidate phosphatase
5. DG(20:0/i-12:0/0:0) + Decanoyl-CoA => TG(20:0/i-12:0/10:0) + Coenzyme A; catalysed by Diacylglycerol O-acyltransferase

References
PMID 16305752, PMID 16276094, PMID 11860120, PMID 19393038, PMID 11827942, PMID 12077321